Aromatic Compound degradation in Rhodomicrobium sp R RK 3
Subsystem of EMBL GEMs Rhodomicrobium sp R RK 3, a genome-scale metabolic model of Rhodomicrobium sp R RK 3. It holds 3 reactions and 3 genes.
The model file names no subsystems; reactions are grouped by the subsystem or pathway that their identifiers have in BiGG, VMH, KEGG or MetaCyc, so a group may be only a fragment of its pathway.

reaction | equation | compartment | EC | gene rule | PMID
Benzoylsuccinyl-CoA thiolase | CoA + 4 H+ + O-Succinylbenzoyl-CoA ⇌ Succinyl-CoA + Benzoyl-CoA | cytosol | - | - | -
Succinyl:4-hydroxybenzoate CoA transferase | 4-Hydroxybenzoate + Succinyl-CoA ⇌ Succinate + 4 hydroxybenoyl CoA | cytosol | - | - | -
4-hydroxybenzoylCoA reducatse | 6 H+ + 4 hydroxybenoyl CoA + Ferredoxin (reduced form 4:2) → H2O + Benzoyl-CoA + Ferredoxin (oxidized form 4:2) | cytosol | - | WP_088344004.1 and WP_088347692.1 and WP_088348761.1 | -

Genes: WP_088344004.1, WP_088347692.1, WP_088348761.1